AGORA2 Escherichia coli P0299917 9: Folate metabolism
Organism: Escherichia coli P0299917 9
24 reactions and 19 genes.

reaction | equation | compartment | EC | gene rule | PMID
4-amino-4-deoxychorismate synthase | chorismate + L-glutamine -> 4-amino-4-deoxychorismate + L-glutamate | cytosol | 2.6.1.85 | 1116055.3.2608_22.peg or 1116055.3.4209_21.peg | -
4-aminobenzoate synthase | 4-amino-4-deoxychorismate -> 4-Aminobenzoate + proton + Pyruvate | cytosol | 4.1.3.38 | 1116055.3.1852.peg | -
dihydropteroate synthase | 2-Amino-4-hydroxy-6-hydroxymethyl-7,8-dihydropteridine + 4-Aminobenzoate -> Dihydropteroate + Water | cytosol | 2.5.1.15 | ECP02999179_RS20520 | -
dihydrofolate synthase | ATP + Dihydropteroate + L-glutamate -> ADP + 7,8-Dihydrofolate + proton + hydrogenphosphate | cytosol | 6.3.2.12 | 1116055.3.3121_11_19.peg | -
dihydrofolate reductase | 7,8-Dihydrofolate + Nicotinamide adenine dinucleotide phosphate <-> Folate + Nicotinamide adenine dinucleotide phosphate - reduced | cytosol | 1.5.1.3 | ECP02999179_RS12265 or ECP02999179_RS02770 | -
Dihydrofolate Reductase | 7,8-Dihydrofolate + proton + Nicotinamide adenine dinucleotide phosphate - reduced <-> Nicotinamide adenine dinucleotide phosphate + 5,6,7,8-Tetrahydrofolate | cytosol | 1.5.1.3 | 1116055.3.521_12.peg | -
TetrahydrofolateL-glutamate gamma-ligase (ADP-forming) | ATP + L-glutamate + 5,6,7,8-Tetrahydrofolate -> ADP + proton + hydrogenphosphate + Tetrahydrofolyl-[Glu](2) | cytosol | 6.3.2.17 | 1116055.3.3121_11_19.peg | -
dihydropteroate synthase | 2-Amino-4-hydroxy-6-hydroxymethyl-7,8-dihydropteridine diphosphate + 4-Aminobenzoate -> Dihydropteroate + Diphosphate | cytosol | 2.5.1.15 | 1116055.3.4049.peg | -
Folylpolyglutamate Synthetase (10Fthf) | 10-Formyltetrahydrofolate + ATP + 4 L-glutamate -> 10-formyltetrahydrofolate-[Glu](5) + ADP + 3 Water + proton + hydrogenphosphate | cytosol | 6.3.2.17 | ECP02999179_RS15915 and ECP02999179_RS15915 | -
alkaline phosphatase (Dihydroneopterin) | 7,8-dihydroneopterin 3-triphosphate(4-) + 3 Water -> Dihydroneopterin + 2 proton + 3 hydrogenphosphate | cytosol | 3.1.3.1 | ECP02999179_RS04725 | -
dihydroneopterin aldolase | Dihydroneopterin -> 2-Amino-4-hydroxy-6-hydroxymethyl-7,8-dihydropteridine + glycolaldehyde | cytosol | 4.1.2.25 | 1116055.3.3923_7.peg | -
2-amino-4-hydroxy-6-hydroxymethyldihydropteridine diphosphokinase | 2-Amino-4-hydroxy-6-hydroxymethyl-7,8-dihydropteridine + ATP -> 2-Amino-4-hydroxy-6-hydroxymethyl-7,8-dihydropteridine diphosphate + AMP + proton | cytosol | 2.7.6.3 | 1116055.3.623.peg | -
Meso-diaminopimelate D-dehydrogenase | meso-2,6-Diaminoheptanedioate + Water + Nicotinamide adenine dinucleotide phosphate <-> proton + L-2-Amino-6-oxopimelate + Nicotinamide adenine dinucleotide phosphate - reduced + Ammonium | cytosol | 1.4.1.16 | 1116055.3.3647.peg | -
Dihydroneopterin triphosphate pyrophosphatase | 7,8-dihydroneopterin 3-triphosphate(4-) + Water -> Dihydroneopterin monophosphate + proton + Diphosphate | cytosol | 3.6.1.- | - | -
Dihydroneopterin monophosphate dephosphorylase | Dihydroneopterin monophosphate + Water -> Dihydroneopterin + hydrogenphosphate | cytosol | 3.6.1.- | - | -
5-Formethyltetrahydrofolate Cyclo-Ligase | 5-formyltetrahydrofolate(2-) + ATP -> ADP + 5,10-Methenyltetrahydrofolate + hydrogenphosphate | cytosol | 6.3.3.2 | ECP02999179_RS18980 | -
Methenyltetrahydrofolate Cyclohydrolase | Water + 5,10-Methenyltetrahydrofolate <-> 10-Formyltetrahydrofolate + proton | cytosol | 3.5.4.9 | ECP02999179_RS05455 and ECP02999179_RS05455 | -
formyltetrahydrofolate deformylase | 10-Formyltetrahydrofolate + Water -> Formate + proton + 5,6,7,8-Tetrahydrofolate | cytosol | 3.5.1.10 | ECP02999179_RS10180 | -
Methylenetetrahydrofolate Dehydrogenase (NADP) | 5,10-Methylenetetrahydrofolate + Nicotinamide adenine dinucleotide phosphate <-> 5,10-Methenyltetrahydrofolate + Nicotinamide adenine dinucleotide phosphate - reduced | cytosol | 1.5.1.5 | ECP02999179_RS05455 and ECP02999179_RS05455 | -
methylenetetrahydrofolate reductase NADPH2 | 5-Methyltetrahydrofolate + Nicotinamide adenine dinucleotide phosphate <-> 2 proton + 5,10-Methylenetetrahydrofolate + Nicotinamide adenine dinucleotide phosphate - reduced | cytosol | 1.5.1.20 | ECP02999179_RS25035 | -
GTP 7, 8-8, 9-Dihydrolase | GTP + Water -> Formamidopyrimidine nucleoside triphosphate | cytosol | 3.5.4.16 | ECP02999179_RS15130 | -
Formamidopyrimidine Nucleoside Triphosphate 7, 8-8, 9-Dihydrolase | Formamidopyrimidine nucleoside triphosphate + Water -> 2,5-Diaminopyrimidine nucleoside triphosphate + Formate + proton | cytosol | 3.5.4.16 | ECP02999179_RS15130 | -
GTP 7, 8-8, 9-Dihydrolase | 2,5-Diaminopyrimidine nucleoside triphosphate -> 2,5-Diamino-6-(5-triphosphoryl-3,4-trihydroxy-2-oxopentyl)- amino-4-oxopyrimidine | cytosol | 3.5.4.16 | ECP02999179_RS15130 | -
2-Amino-4-Hydroxy-6- (Erythro-1, 2, 3-Trihydroxypropyl) Dihydropteridine Triphosphate 7, 8-8, 9-Dihydrolase | 7,8-dihydroneopterin 3-triphosphate(4-) + Water -> 2,5-Diamino-6-(5-triphosphoryl-3,4-trihydroxy-2-oxopentyl)- amino-4-oxopyrimidine | cytosol | 3.5.4.16 | ECP02999179_RS15130 | -